Naphthalene degradation in Pseudomonas syringae
Subsystem of Pseudomonas_syringae_pv__tomato_DC3000_SEED_model (roschlec/phdproject), a genome-scale metabolic model of Pseudomonas syringae. It holds 11 reactions and 7 genes.
The model file names no subsystems; reactions are grouped by the subsystem or pathway that their identifiers have in BiGG, VMH, KEGG or MetaCyc, so a group may be only a fragment of its pathway.

reaction | equation | compartment | EC | gene rule | PMID
rxn04722 | H2O + 2-Hydroxy-3-methylbenzalpyruvate ⇌ Pyruvate + 3-Methylsalicylaldehyde | cytosol_0 | 4.2.1.- | fig|6666666.380013.peg.3108 | -
rxn04743 | H2O + 2-Hydroxy-4-hydroxymethylbenzalpyruvate ⇌ Pyruvate + 4-Hydroxymethylsalicylaldehyde | cytosol_0 | 4.2.1.- | fig|6666666.380013.peg.3108 | -
rxn04732 | H2O + 2-Hydroxy-3-carboxybenzalpyruvate ⇌ Pyruvate + 3-Formylsalicylic acid | cytosol_0 | 4.2.1.- | fig|6666666.380013.peg.3108 | -
rxn04744 | H2O + NAD + 4-Hydroxymethylsalicylaldehyde ⇌ NADH + 2 H+ + 4-Hydroxymethylsalicylate | cytosol_0 | 1.2.1.- | fig|6666666.380013.peg.2286 | -
rxn04723 | H2O + NAD + 3-Methylsalicylaldehyde ⇌ NADH + 2 H+ + 3-Methylsalicylate | cytosol_0 | 1.2.1.- | fig|6666666.380013.peg.2286 | -
2 naphthylmethanol NAD plus oxidoreductase | NAD + (2-Naphthyl)methanol ⇌ NADH + H+ + 2-Naphthaldehyde | cytosol_0 | 1.1.1.1 | fig|6666666.380013.peg.2292 or fig|6666666.380013.peg.1418 or fig|6666666.380013.peg.4550 or fig|6666666.380013.peg.3124 or fig|6666666.380013.peg.2843 | -
rxn04737 | H2O + NAD + 2-Naphthaldehyde ⇌ NADH + 2 H+ + 2-Naphthoic acid | cytosol_0 | 1.2.1.- | fig|6666666.380013.peg.2286 | -
rxn04715 | H2O + Naphthyl-2-methylene-succinyl-CoA ⇌ Naphthyl-2-hydroxymethyl-succinyl CoA | cytosol_0 | 4.2.1.- | fig|6666666.380013.peg.3108 | -
salicylaldehyde:NAD+ oxidoreductase | H2O + NAD + Salicylaldehyde ⇌ NADH + 2 H+ + SALC | cytosol_0 | 1.2.1.-, 1.2.1.65 | fig|6666666.380013.peg.2286 | -
1 hydroxymethylnaphthalene NAD plus oxidoreductase | NAD + 1-Naphthalenemethanol ⇌ NADH + H+ + 1-Naphthaldehyde | cytosol_0 | 1.1.1.1 | fig|6666666.380013.peg.1418 or fig|6666666.380013.peg.4550 or fig|6666666.380013.peg.3124 or fig|6666666.380013.peg.2843 or fig|6666666.380013.peg.2292 | -
rxn04727 | H2O + NAD + 1-Naphthaldehyde ⇌ NADH + 2 H+ + 1-Naphthoic acid | cytosol_0 | 1.2.1.- | fig|6666666.380013.peg.2286 | -